DNA replication - Butyrate-producing bacterium SM4/1
KEGG pathway bprm03030
Organism: Butyrate-producing bacterium SM4/1 (Prokaryotes > Bacteria > Clostridia > unclassified Eubacteriales)
The steps and any description are KEGG's general ones. This genome's genes are matched to them by orthology.
Only part of this genome's gene assignments is listed here.
Class: Genetic Information Processing > Replication and repair

## Genes
CL3_16610: DNA polymerase III subunit delta' [K02341; EC 2.7.7.7]
CL3_15690: DNA polymerase III subunit epsilon [K02342; EC 2.7.7.7]
CL3_22740: single-strand DNA-binding protein [K03111]
